A KEGG organism pathway
Organism: Streptomyces huangiella (Prokaryotes > Bacteria > Actinomycetota > Streptomyces)
Genes are placed on KEGG's reference pathway by orthology. The organism may not use every step.
Only part of this genome's gene assignments is listed here. (part 3 of 4)

[Further reactions]
  5-Aminopentanoate <=> 5-Oxopentanoate. 5-Aminopentanoate + 2-Oxoglutarate <=> 5-Oxopentanoate + L-Glutamate (R02274, EC 2.6.1.48). Catalysed by 4-aminobutyrate aminotransferase / (S)-3-amino-2-methylpropionate transaminase / 5-aminovalerate transaminase: gabT (ABVG11_11115).
  (S)-2-Hydroxyglutarate <=> 2-Oxoglutarate. (S)-2-Hydroxyglutarate + Quinone <=> 2-Oxoglutarate + Hydroquinone (R12217, EC 1.1.5.13). Catalysed by (S)-2-hydroxyglutarate dehydrogenase: lhgO (ABVG11_17385).
  Precorrin 3A <=> Precorrin 3B. Precorrin 3A + Oxygen + NADH + H+ <=> Precorrin 3B + NAD+ + H2O (R05217, EC 1.14.13.83). Catalysed by precorrin-3B synthase: cobG (ABVG11_04285).
  Precorrin 4 <=> Precorrin 5. S-Adenosyl-L-methionine + Precorrin 4 <=> S-Adenosyl-L-homocysteine + Precorrin 5 (R05181, EC 2.1.1.133). Catalysed by precorrin-4/cobalt-precorrin-4 C11-methyltransferase: cobM.
  Precorrin 5 <=> Precorrin 6X. Precorrin 6X + Acetate + S-Adenosyl-L-homocysteine <=> Precorrin 5 + S-Adenosyl-L-methionine + H2O (R05219, EC 2.1.1.152). Catalysed by precorrin-6A synthase: cobF (ABVG11_30690).
  Precorrin 6Y <=> Precorrin 8X. 2 S-Adenosyl-L-methionine + Precorrin 6Y <=> 2 S-Adenosyl-L-homocysteine + Precorrin 8X + CO2 (R05149, EC 2.1.1.132). Catalysed by precorrin-6B C5,15-methyltransferase / cobalt-precorrin-6B C5,C15-methyltransferase: cbiE.
  Glycine <=> L-Serine. 5,10-Methylenetetrahydrofolate + Glycine + H2O <=> Tetrahydrofolate + L-Serine (R00945, EC 2.1.2.1). Catalysed by glycine hydroxymethyltransferase: ABVG11_00980.
  Glycine <=> Ammonia. Glycine + Tetrahydrofolate + NAD+ <=> 5,10-Methylenetetrahydrofolate + Ammonia + CO2 + NADH + H+ (R01221, EC 1.4.1.27). Catalysed by glycine cleavage system T protein (aminomethyltransferase): gcvT (ABVG11_11950); glycine cleavage system H protein: gcvH (ABVG11_11955).
  3-Hydroxyglutaryl-[acp] methyl ester <=> Enoylglutaryl-[acp] methyl ester. 3-Hydroxyglutaryl-[acp] methyl ester <=> Enoylglutaryl-[acp] methyl ester + H2O (R10117, EC 4.2.1.59). Catalysed by 3-hydroxyacyl-[acyl-carrier-protein] dehydratase: ABVG11_20060.
  3-Hydroxypimeloyl-[acp] methyl ester <=> Enoylpimeloyl-[acp] methyl ester. 3-Hydroxypimeloyl-[acp] methyl ester <=> Enoylpimeloyl-[acp] methyl ester + H2O (R10121, EC 4.2.1.59). Catalysed by 3-hydroxyacyl-[acyl-carrier-protein] dehydratase: ABVG11_20060.
  GTP <=> 2,5-Diamino-6-(5-phospho-D-ribosylamino)pyrimidin-4(3H)-one. GTP + 4 H2O <=> Formate + 2,5-Diamino-6-(5-phospho-D-ribosylamino)pyrimidin-4(3H)-one + 2 Orthophosphate (R00425, EC 3.5.4.25). Catalysed by GTP cyclohydrolase II: ribA (ABVG11_29880).
  2,5-Diamino-6-(5-phospho-D-ribosylamino)pyrimidin-4(3H)-one <=> 5-Amino-6-(5'-phosphoribosylamino)uracil. 2,5-Diamino-6-(5-phospho-D-ribosylamino)pyrimidin-4(3H)-one + H2O <=> 5-Amino-6-(5'-phosphoribosylamino)uracil + Ammonia (R03459, EC 3.5.4.26). Catalysed by diaminohydroxyphosphoribosylaminopyrimidine deaminase / 5-amino-6-(5-phosphoribosylamino)uracil reductase: ribD (ABVG11_06270), ribD (ABVG11_07180).
  5-Amino-6-(5'-phosphoribosylamino)uracil <=> 5-Amino-6-(5'-phospho-D-ribitylamino)uracil. 5-Amino-6-(5'-phospho-D-ribitylamino)uracil + NADP+ <=> 5-Amino-6-(5'-phosphoribosylamino)uracil + NADPH + H+ (R03458, EC 1.1.1.193). Catalysed by diaminohydroxyphosphoribosylaminopyrimidine deaminase / 5-amino-6-(5-phosphoribosylamino)uracil reductase: ribD.
  5-Amino-6-(1-D-ribitylamino)uracil + L-3,4-Dihydroxybutan-2-one 4-phosphate <=> 6,7-Dimethyl-8-(D-ribityl)lumazine. 5-Amino-6-(1-D-ribitylamino)uracil + L-3,4-Dihydroxybutan-2-one 4-phosphate <=> 6,7-Dimethyl-8-(D-ribityl)lumazine + 2 H2O + Orthophosphate (R04457, EC 2.5.1.78). Catalysed by 6,7-dimethyl-8-ribityllumazine synthase: ribH (ABVG11_07165).
  Aminoimidazole ribotide <=> 4-Amino-2-methyl-5-(phosphooxymethyl)pyrimidine. Aminoimidazole ribotide + S-Adenosyl-L-methionine <=> 4-Amino-2-methyl-5-(phosphooxymethyl)pyrimidine + 5'-Deoxyadenosine + L-Methionine + Formate + CO (R03472, EC 4.1.99.17). Catalysed by phosphomethylpyrimidine synthase: thiC (ABVG11_18990).
  4-Amino-5-hydroxymethyl-2-methylpyrimidine diphosphate + 2-(2-Carboxy-4-methylthiazol-5-yl)ethyl phosphate <=> Thiamin monophosphate. 4-Amino-5-hydroxymethyl-2-methylpyrimidine diphosphate + 2-(2-Carboxy-4-methylthiazol-5-yl)ethyl phosphate <=> Thiamin monophosphate + Diphosphate + CO2 (R10712, EC 2.5.1.3). Catalysed by thiamine-phosphate pyrophosphorylase: thiE.
  4-Hydroxybenzoate + all-trans-Polyprenyl diphosphate <=> 4-Hydroxy-3-polyprenylbenzoate. all-trans-Polyprenyl diphosphate + 4-Hydroxybenzoate <=> 4-Hydroxy-3-polyprenylbenzoate + Diphosphate (R05000, EC 2.5.1.39). Catalysed by 4-hydroxybenzoate polyprenyltransferase: mqnP (ABVG11_16640).
  L-Homoserine <=> O-Phospho-L-homoserine. ATP + L-Homoserine <=> ADP + O-Phospho-L-homoserine (R01771, EC 2.7.1.39). Catalysed by homoserine kinase: thrB (ABVG11_12570).
  L-Homocysteine <=> L-Methionine. 5-Methyltetrahydrofolate + L-Homocysteine <=> Tetrahydrofolate + L-Methionine (R00946, EC 2.1.1.13). Catalysed by 5-methyltetrahydrofolate--homocysteine methyltransferase: metH (ABVG11_30050).
  L-Homocysteine <=> L-Methionine. 5-Methyltetrahydropteroyltri-L-glutamate + L-Homocysteine <=> Tetrahydropteroyltri-L-glutamate + L-Methionine (R04405, EC 2.1.1.14). Catalysed by 5-methyltetrahydropteroyltriglutamate--homocysteine methyltransferase: metE (ABVG11_30665).
  Cob(II)yrinate a,c diamide <=> Adenosyl cobyrinate a,c diamide. 2 ATP + 2 Cob(II)yrinate a,c diamide + [Reduced NADPH---hemoprotein reductase] <=> 2 Triphosphate + 2 Adenosyl cobyrinate a,c diamide + [Oxidized NADPH---hemoprotein reductase] (R12184, EC 2.5.1.17). Catalysed by cob(I)alamin adenosyltransferase: cobO (ABVG11_28720).
  Dimethylbenzimidazole <=> N1-(5-Phospho-alpha-D-ribosyl)-5,6-dimethylbenzimidazole. Nicotinate D-ribonucleotide + Dimethylbenzimidazole <=> Nicotinate + N1-(5-Phospho-alpha-D-ribosyl)-5,6-dimethylbenzimidazole + H+ (R04148, EC 2.4.2.21). Catalysed by nicotinate-nucleotide--dimethylbenzimidazole phosphoribosyltransferase: cobT (ABVG11_07705), cobT (ABVG11_27340).
  N1-(5-Phospho-alpha-D-ribosyl)-5,6-dimethylbenzimidazole <=> alpha-Ribazole. N1-(5-Phospho-alpha-D-ribosyl)-5,6-dimethylbenzimidazole + H2O <=> alpha-Ribazole + Orthophosphate (R04594, EC 3.1.3.73). Catalysed by ribonuclease H / adenosylcobalamin/alpha-ribazole phosphatase: ABVG11_26515.
  Phenylacetic acid <=> Phenylacetyl-CoA. ATP + Phenylacetic acid + CoA <=> AMP + Diphosphate + Phenylacetyl-CoA (R02539, EC 6.2.1.30). Catalysed by phenylacetate-CoA ligase: paaK (ABVG11_04855).
  Phenylacetyl-CoA <=> 2-(1,2-Epoxy-1,2-dihydrophenyl)acetyl-CoA. Phenylacetyl-CoA + Oxygen + NADPH + H+ <=> 2-(1,2-Epoxy-1,2-dihydrophenyl)acetyl-CoA + H2O + NADP+ (R09838, EC 1.14.13.149). Catalysed by ring-1,2-phenylacetyl-CoA epoxidase subunit PaaA: paaA (ABVG11_18505); ring-1,2-phenylacetyl-CoA epoxidase subunit PaaB: paaB (ABVG11_18510); ring-1,2-phenylacetyl-CoA epoxidase subunit PaaC: paaC (ABVG11_18515); ring-1,2-phenylacetyl-CoA epoxidase subunit PaaD: paaD (ABVG11_18520).
  5-Carboxy-2-pentenoyl-CoA <=> (3S)-3-Hydroxyadipyl-CoA. 5-Carboxy-2-pentenoyl-CoA + H2O <=> (3S)-3-Hydroxyadipyl-CoA (R06942, EC 4.2.1.17). Catalysed by enoyl-CoA hydratase: ABVG11_12050.
  3-Oxoadipyl-CoA <=> Succinyl-CoA. Succinyl-CoA + Acetyl-CoA <=> CoA + 3-Oxoadipyl-CoA (R00829, EC 2.3.1.16). Catalysed by acetyl-CoA acyltransferase: ABVG11_04060, ABVG11_26320.
  Coproporphyrinogen III <=> Coproporphyrin III. Coproporphyrinogen III + 3 Oxygen <=> Coproporphyrin III + 3 Hydrogen peroxide (R04178, EC 1.3.3.15). Catalysed by protoporphyrinogen/coproporphyrinogen III oxidase: hemG.
  L-Tryptophan <=> L-Formylkynurenine. L-Tryptophan + Oxygen <=> L-Formylkynurenine (R00678, EC 1.13.11.11). Catalysed by tryptophan 2,3-dioxygenase: ABVG11_17820.
  3-Hydroxy-L-kynurenine <=> 3-Hydroxyanthranilate. 3-Hydroxy-L-kynurenine + H2O <=> 3-Hydroxyanthranilate + L-Alanine (R02668, EC 3.7.1.3). Catalysed by kynureninase: kynU (ABVG11_17815).
  Glycine <=> Iminoglycine. Glycine + Oxygen <=> Iminoglycine + Hydrogen peroxide (R07463, EC 1.4.3.19). Catalysed by glycine oxidase: thiO (ABVG11_27670).
  (2S,3R)-3-Hydroxybutane-1,2,3-tricarboxylate <=> Succinate. (2S,3R)-3-Hydroxybutane-1,2,3-tricarboxylate <=> Pyruvate + Succinate (R00409, EC 4.1.3.30). Catalysed by isocitrate/methylisocitrate lyase: aceA (ABVG11_30680); methylisocitrate lyase: prpB (ABVG11_00735).
  4-Methyl-2-oxopentanoate + Thiamin diphosphate <=> 3-Methyl-1-hydroxybutyl-ThPP + CO2 (R07601, EC 1.2.4.4). Catalysed by 2-oxoisovalerate dehydrogenase E1 component subunit alpha: pdhA (ABVG11_18400), pdhA (ABVG11_18465).
  3-Methyl-1-hydroxybutyl-ThPP + Enzyme N6-(lipoyl)lysine <=> [Dihydrolipoyllysine-residue (2-methylpropanoyl)transferase] S-(3-methylbutanoyl)dihydrolipoyllysine + Thiamin diphosphate (R07602, EC 1.2.4.4). Catalysed by 2-oxoisovalerate dehydrogenase E1 component subunit alpha: pdhA.
  3-Methylcrotonyl-CoA <=> 3-Methylglutaconyl-CoA. ATP + 3-Methylcrotonyl-CoA + HCO3- <=> ADP + Orthophosphate + 3-Methylglutaconyl-CoA (R04138, EC 6.4.1.4). Catalysed by 3-methylcrotonyl-CoA carboxylase beta subunit: ABVG11_24440.
  Pyruvate <=> L-Alanine. L-Alanine + 2-Oxoglutarate <=> Pyruvate + L-Glutamate (R00258, EC 2.6.1.2). Catalysed by alanine-synthesizing transaminase: ABVG11_14265.
  Glycine <=> 5-Aminolevulinate. Succinyl-CoA + Glycine <=> 5-Aminolevulinate + CoA + CO2 (R00830, EC 2.3.1.37). Catalysed by 5-aminolevulinate synthase: hemA (ABVG11_20135).
  N-Acetyl-L-glutamate <=> N-Acetyl-L-glutamate 5-phosphate. ATP + N-Acetyl-L-glutamate <=> ADP + N-Acetyl-L-glutamate 5-phosphate (R02649, EC 2.7.2.8). Catalysed by acetylglutamate kinase: argB (ABVG11_07835).
  N-Acetyl-L-glutamate 5-phosphate <=> N-Acetyl-L-glutamate 5-semialdehyde. N-Acetyl-L-glutamate 5-semialdehyde + Orthophosphate + NADP+ <=> N-Acetyl-L-glutamate 5-phosphate + NADPH + H+ (R03443, EC 1.2.1.38). Catalysed by N-acetyl-gamma-glutamyl-phosphate reductase: argC (ABVG11_07845).
  Anthraniloyl-CoA <=> 2-Methylquinolin-4-ol. Anthraniloyl-CoA + 2 Malonyl-CoA <=> 2-Methylquinolin-4-ol + 3 CO2 + 3 CoA (R12049, EC 2.3.1.-). Catalysed by acyl carrier protein: ABVG11_01085.
  Indoleglycerol phosphate <=> Indole. Indoleglycerol phosphate <=> Indole + D-Glyceraldehyde 3-phosphate (R02340, EC 4.2.1.20). Catalysed by tryptophan synthase alpha chain: trpA (ABVG11_28050), trpA (ABVG11_31405).
  3-Methyl-2-oxobutanoic acid <=> 2-Dehydropantoate. 5,10-Methylenetetrahydrofolate + 3-Methyl-2-oxobutanoic acid + H2O <=> Tetrahydrofolate + 2-Dehydropantoate (R01226, EC 2.1.2.11). Catalysed by 3-methyl-2-oxobutanoate hydroxymethyltransferase: panB (ABVG11_26985).
  Pantetheine 4'-phosphate <=> Dephospho-CoA. ATP + Pantetheine 4'-phosphate <=> Diphosphate + Dephospho-CoA (R03035, EC 2.7.7.3). Catalysed by pantetheine-phosphate adenylyltransferase: coaD (ABVG11_11490).
  2-Dehydro-3-deoxy-D-arabino-heptonate 7-phosphate <=> 3-Dehydroquinate. 2-Dehydro-3-deoxy-D-arabino-heptonate 7-phosphate <=> 3-Dehydroquinate + Orthophosphate (R03083, EC 4.2.3.4). Catalysed by 3-dehydroquinate synthase: aroB (ABVG11_07380).
  3-Dehydroquinate <=> 3-Dehydroshikimate. 3-Dehydroquinate <=> 3-Dehydroshikimate + H2O (R03084, EC 4.2.1.10). Catalysed by 3-dehydroquinate dehydratase II: aroQ (ABVG11_03880).
  Shikimate 3-phosphate <=> 5-O-(1-Carboxyvinyl)-3-phosphoshikimate. Phosphoenolpyruvate + Shikimate 3-phosphate <=> Orthophosphate + 5-O-(1-Carboxyvinyl)-3-phosphoshikimate (R03460, EC 2.5.1.19). Catalysed by 3-phosphoshikimate 1-carboxyvinyltransferase: aroA (ABVG11_13215).
  5-O-(1-Carboxyvinyl)-3-phosphoshikimate <=> Chorismate. 5-O-(1-Carboxyvinyl)-3-phosphoshikimate <=> Chorismate + Orthophosphate (R01714, EC 4.2.3.5). Catalysed by chorismate synthase: aroC (ABVG11_07390).
  Acetyl phosphate <=> Acetyl-CoA. Acetyl-CoA + Orthophosphate <=> CoA + Acetyl phosphate (R00230, EC 2.3.1.8). Catalysed by phosphate acetyltransferase: pta (ABVG11_12225).
  D-Glucose 1-phosphate <=> UDP-glucose. UTP + D-Glucose 1-phosphate <=> Diphosphate + UDP-glucose (R00289, EC 2.7.7.9). Catalysed by UTP--glucose-1-phosphate uridylyltransferase: galU (ABVG11_14920).
  2-Aminomuconate semialdehyde <=> 2-Aminomuconate. 2-Aminomuconate semialdehyde + NAD+ + H2O <=> 2-Aminomuconate + H+ + NADH (R03889, EC 1.2.1.32). Catalysed by aminomuconate-semialdehyde/2-hydroxymuconate-6-semialdehyde dehydrogenase: ABVG11_34590.
  5,10-Methylenetetrahydrofolate <=> 5-Methyltetrahydrofolate. 5-Methyltetrahydrofolate + NAD+ <=> 5,10-Methylenetetrahydrofolate + NADH + H+ (R07168, EC 1.5.1.54). Catalysed by methylenetetrahydrofolate reductase (NADH): metF (ABVG11_27690).
  2-Oxo-3-hydroxy-4-phosphobutanoate <=> O-Phospho-4-hydroxy-L-threonine. O-Phospho-4-hydroxy-L-threonine + 2-Oxoglutarate <=> 2-Oxo-3-hydroxy-4-phosphobutanoate + L-Glutamate (R05085, EC 2.6.1.52). Catalysed by phosphoserine aminotransferase: serC.
  3-Ureidopropionate <=> beta-Alanine. 3-Ureidopropionate + H2O <=> beta-Alanine + CO2 + Ammonia (R00905, EC 3.5.1.6). Catalysed by beta-ureidopropionase / N-carbamoyl-L-amino-acid hydrolase: ABVG11_22845.
  (R)-3-Ureidoisobutyrate <=> (R)-3-Amino-2-methylpropanoate. (R)-3-Ureidoisobutyrate + H2O <=> (R)-3-Amino-2-methylpropanoate + CO2 + Ammonia (R04666, EC 3.5.1.6). Catalysed by beta-ureidopropionase / N-carbamoyl-L-amino-acid hydrolase: ABVG11_22845.
  Orotate + 5-Phospho-alpha-D-ribose 1-diphosphate <=> Orotidine 5'-phosphate. Orotidine 5'-phosphate + Diphosphate <=> Orotate + 5-Phospho-alpha-D-ribose 1-diphosphate (R01870, EC 2.4.2.10). Catalysed by orotate phosphoribosyltransferase: pyrE (ABVG11_17840).
  Orotidine 5'-phosphate <=> UMP. Orotidine 5'-phosphate <=> UMP + CO2 (R00965, EC 4.1.1.23). Catalysed by orotidine-5'-phosphate decarboxylase: pyrF (ABVG11_07315).
  Isocitrate <=> Glyoxylate. Isocitrate <=> Succinate + Glyoxylate (R00479, EC 4.1.3.1). Catalysed by isocitrate/methylisocitrate lyase: aceA.
  (2S)-Lactyl-2-diphospho-5'-guanosine + 7,8-Didemethyl-8-hydroxy-5-deazariboflavin <=> Coenzyme F420-0. 7,8-Didemethyl-8-hydroxy-5-deazariboflavin + (2S)-Lactyl-2-diphospho-5'-guanosine <=> Coenzyme F420-0 + GMP (R09398, EC 2.7.8.28). Catalysed by LPPG:FO 2-phospho-L-lactate transferase: cofD (ABVG11_23005).
  7,8-Diaminononanoate <=> Dethiobiotin. ATP + 7,8-Diaminononanoate + CO2 <=> ADP + Orthophosphate + Dethiobiotin (R03182, EC 6.3.3.3). Catalysed by dethiobiotin synthetase: bioD (ABVG11_05180).
  Dethiobiotin <=> Biotin. Dethiobiotin + Sulfur donor + 2 S-Adenosyl-L-methionine + 2 e- + 2 H+ <=> Biotin + 2 L-Methionine + 2 5'-Deoxyadenosine (R01078, EC 2.8.1.6). Catalysed by biotin synthase: bioB (ABVG11_05170).
  3-[(1-Carboxyvinyl)oxy]benzoate <=> 6-Amino-6-deoxyfutalosine. S-Adenosyl-L-methionine + 3-[(1-Carboxyvinyl)oxy]benzoate + H2O <=> 6-Amino-6-deoxyfutalosine + L-Methionine + HCO3- (R10667, EC 2.5.1.120). Catalysed by aminodeoxyfutalosine synthase: mqnE (ABVG11_16620).
  Dehypoxanthine futalosine <=> Cyclic dehypoxanthine futalosine. Dehypoxanthine futalosine + S-Adenosyl-L-methionine <=> Cyclic dehypoxanthine futalosine + 5'-Deoxyadenosine + L-Methionine (R08588, EC 1.21.98.1). Catalysed by cyclic dehypoxanthinyl futalosine synthase: mqnC (ABVG11_16575).
  Indoleglycerol phosphate <=> L-Tryptophan. L-Serine + Indoleglycerol phosphate <=> L-Tryptophan + D-Glyceraldehyde 3-phosphate + H2O (R02722, EC 4.2.1.20). Catalysed by tryptophan synthase alpha chain: trpA.
  L-2,4-Diaminobutanoate <=> N(gamma)-Acetyldiaminobutyrate. L-2,4-Diaminobutanoate + Acetyl-CoA <=> N(gamma)-Acetyldiaminobutyrate + CoA (R06978, EC 2.3.1.178). Catalysed by L-2,4-diaminobutyric acid acetyltransferase: ectA (ABVG11_28685).
  N(gamma)-Acetyldiaminobutyrate <=> Ectoine. N(gamma)-Acetyldiaminobutyrate <=> H2O + Ectoine (R06979, EC 4.2.1.108). Catalysed by L-ectoine synthase: ABVG11_28675, ABVG11_31410.
  Homogentisate <=> 4-Maleylacetoacetate. Homogentisate + Oxygen <=> 4-Maleylacetoacetate (R02519, EC 1.13.11.5). Catalysed by homogentisate 1,2-dioxygenase: hmgA (ABVG11_29620).
  4-Fumarylacetoacetate <=> Acetoacetate + Fumarate. Acetoacetate + Fumarate <=> 4-Fumarylacetoacetate + H2O (R01364, EC 3.7.1.2). Catalysed by fumarylacetoacetase: fahA (ABVG11_16450).
  (R)-Pantoate + beta-Alanine <=> Pantothenate. ATP + (R)-Pantoate + beta-Alanine <=> AMP + Diphosphate + Pantothenate (R02473, EC 6.3.2.1). Catalysed by pantoate--beta-alanine ligase: panC (ABVG11_20570).
  Pantothenate <=> D-4'-Phosphopantothenate. ATP + Pantothenate <=> ADP + D-4'-Phosphopantothenate (R03018, EC 2.7.1.33). Catalysed by type I pantothenate kinase: coaA (ABVG11_15870).
  GTP <=> (8S)-3',8-Cyclo-7,8-dihydroguanosine 5'-triphosphate. GTP + S-Adenosyl-L-methionine + Reduced acceptor <=> (8S)-3',8-Cyclo-7,8-dihydroguanosine 5'-triphosphate + 5'-Deoxyadenosine + L-Methionine + Acceptor (R09394, EC 4.1.99.22). Catalysed by GTP 3',8-cyclase: moaA (ABVG11_28875).
  (8S)-3',8-Cyclo-7,8-dihydroguanosine 5'-triphosphate <=> Precursor Z. (8S)-3',8-Cyclo-7,8-dihydroguanosine 5'-triphosphate + H2O <=> Precursor Z + Diphosphate (R11372, EC 4.6.1.17). Catalysed by cyclic pyranopterin monophosphate synthase: moaC (ABVG11_14910).
  8-Amino-7-(carboxyamino)nonanoate <=> Dethiobiotin. 8-Amino-7-(carboxyamino)nonanoate + ATP <=> Dethiobiotin + ADP + Orthophosphate (R12934, EC 6.3.3.3). Catalysed by dethiobiotin synthetase: bioD.
  dTDP-glucose <=> dTDP-4-oxo-6-deoxy-D-glucose. dTDP-glucose <=> dTDP-4-oxo-6-deoxy-D-glucose + H2O (R06513, EC 4.2.1.46). Catalysed by dTDP-glucose 4,6-dehydratase: rfbB (ABVG11_04245).
  N6-(1,2-Dicarboxyethyl)-AMP <=> AMP. N6-(1,2-Dicarboxyethyl)-AMP <=> Fumarate + AMP (R01083, EC 4.3.2.2). Catalysed by adenylosuccinate lyase: purB.
  UMP <=> UDP. ATP + UMP <=> ADP + UDP (R00158, EC 2.7.4.22). Catalysed by uridylate kinase: pyrH (ABVG11_11255).
  (R)-2-Methylmalate <=> 2-Methylmaleate. (R)-2-Methylmalate <=> 2-Methylmaleate + H2O (R03896, EC 4.2.1.35). Catalysed by 3-isopropylmalate/(R)-2-methylmalate dehydratase large subunit: leuC; 3-isopropylmalate/(R)-2-methylmalate dehydratase small subunit: leuD.
  2-Methylmaleate <=> D-erythro-3-Methylmalate. 2-Methylmaleate + H2O <=> D-erythro-3-Methylmalate (R03898, EC 4.2.1.35). Catalysed by 3-isopropylmalate/(R)-2-methylmalate dehydratase large subunit: leuC; 3-isopropylmalate/(R)-2-methylmalate dehydratase small subunit: leuD.
  [Protein]-S8-aminomethyldihydrolipoyllysine + Tetrahydrofolate <=> Dihydrolipoylprotein + 5,10-Methylenetetrahydrofolate + Ammonia (R04125, EC 2.1.2.10). Catalysed by glycine cleavage system T protein (aminomethyltransferase): gcvT.
  alpha-D-Galactose <=> alpha-D-Galactose 1-phosphate. ATP + alpha-D-Galactose <=> ADP + alpha-D-Galactose 1-phosphate (R01092, EC 2.7.1.6). Catalysed by galactokinase: galK (ABVG11_14675).
  2-Oxo-2,3-dihydrofuran-5-acetate <=> 3-Oxoadipate. 2-Oxo-2,3-dihydrofuran-5-acetate + H2O <=> 3-Oxoadipate (R02991, EC 3.1.1.24). Catalysed by 3-oxoadipate enol-lactonase / 4-carboxymuconolactone decarboxylase: pcaC (ABVG11_09225), pcaD (ABVG11_37290).
  (S)-1-Pyrroline-5-carboxylate <=> L-Proline. L-Proline + NAD+ <=> (S)-1-Pyrroline-5-carboxylate + NADH + H+ (R01248, EC 1.5.1.2). Catalysed by pyrroline-5-carboxylate reductase: proC.
  delta-Carotene <=> alpha-Carotene (R06962, EC 5.5.1.19). Catalysed by lycopene beta-cyclase: ABVG11_33040.
  4-Aminobutanoate <=> Succinate semialdehyde. 4-Aminobutanoate + 2-Oxoglutarate <=> Succinate semialdehyde + L-Glutamate (R01648, EC 2.6.1.19). Catalysed by 4-aminobutyrate aminotransferase / (S)-3-amino-2-methylpropionate transaminase / 5-aminovalerate transaminase: gabT.
  Fe-coproporphyrin III <=> Heme. Fe-coproporphyrin III + 2 S-Adenosyl-L-methionine <=> Heme + 2 CO2 + 2 5'-Deoxyadenosine + 2 L-Methionine (R12002, EC 1.3.98.6). Catalysed by AdoMet-dependent heme synthase: ABVG11_21410.
  L-Arogenate <=> L-Phenylalanine. L-Arogenate <=> L-Phenylalanine + H2O + CO2 (R00691, EC 4.2.1.51). Catalysed by prephenate dehydratase: pheA.
  Starch <=> D-Glucose 1-phosphate. Starch + Orthophosphate <=> Amylose + D-Glucose 1-phosphate (R02111, EC 2.4.1.1). Catalysed by glycogen phosphorylase: glgP (ABVG11_12110); 4-alpha-glucanotransferase: malQ (ABVG11_24895).
  Hexadecanoic acid <=> Palmitoyl-CoA. ATP + Hexadecanoic acid + CoA <=> AMP + Palmitoyl-CoA + Diphosphate (R01280, EC 6.2.1.3). Catalysed by long-chain-fatty-acid---CoA ligase: ABVG11_08560, ABVG11_29705.
  Ubiquinone + NADH + H+ => Ubiquinol + NAD+. Ubiquinone + NADH + H+ + 4 H+ <=> Ubiquinol + NAD+ + 4 H+ (R11945, EC 7.1.1.2). Catalysed by NADH-quinone oxidoreductase subunit A: ABVG11_16535; NADH-quinone oxidoreductase subunit E: nuoE (ABVG11_16515); NADH-quinone oxidoreductase subunit F: nuoF (ABVG11_16510); NADH-quinone oxidoreductase subunit K: nuoK (ABVG11_16345), nuoK (ABVG11_16485); NADH-quinone oxidoreductase subunit M: ABVG11_16475.
  D-Ribose 5-phosphate + D-Glyceraldehyde 3-phosphate + L-Glutamine <=> Pyridoxal phosphate. D-Ribose 5-phosphate + D-Glyceraldehyde 3-phosphate + L-Glutamine <=> Pyridoxal phosphate + L-Glutamate + 3 H2O + Orthophosphate (R10089, EC 4.3.3.6). Catalysed by pyridoxal 5'-phosphate synthase pdxS subunit: pdxS (ABVG11_07515); pyridoxal 5'-phosphate synthase pdxT subunit: pdxT (ABVG11_07510).
  N-Hydroxycadaverine <=> N1-Hydroxy-N1-succinylcadaverine. N-Hydroxycadaverine + Succinyl-CoA <=> N1-Hydroxy-N1-succinylcadaverine + CoA (R13599, EC 2.3.1.-). Catalysed by hydroxycadaverine acyltransferase: ABVG11_15075.
  (3R)-3-Hydroxyoctadecanoyl-[acyl-carrier protein] <=> (2E)-Octadecenoyl-[acp]. (3R)-3-Hydroxyoctadecanoyl-[acyl-carrier protein] <=> (2E)-Octadecenoyl-[acp] + H2O (R07764, EC 2.3.1.-, 4.2.1.-). Catalysed by 3-hydroxyacyl-[acyl-carrier-protein] dehydratase: ABVG11_20060.
  Butanoyl-CoA <=> Crotonoyl-CoA. Butanoyl-CoA + NADP+ <=> Crotonoyl-CoA + NADPH + H+ (R09738, EC 1.3.1.86). Catalysed by crotonyl-CoA reductase: ccrA (ABVG11_04165), ccrA (ABVG11_09025), ccrA (ABVG11_36690).
  3-Oxopropanoate <=> beta-Alanine. beta-Alanine + 2-Oxoglutarate <=> 3-Oxopropanoate + L-Glutamate (R00908, EC 2.6.1.19). Catalysed by 4-aminobutyrate aminotransferase / (S)-3-amino-2-methylpropionate transaminase / 5-aminovalerate transaminase: gabT.
  Propanoyl-CoA <=> Propanoyl phosphate. Propanoyl-CoA + Orthophosphate <=> Propanoyl phosphate + CoA (R00921, EC 2.3.1.8). Catalysed by phosphate acetyltransferase: pta.
  Propanoyl-CoA <=> 2-Methylacetoacetyl-CoA. Propanoyl-CoA + Acetyl-CoA <=> CoA + 2-Methylacetoacetyl-CoA (R00927, EC 2.3.1.16). Catalysed by acetyl-CoA acyltransferase: ABVG11_04060, ABVG11_26320.
  Fumarate <=> L-Aspartate. L-Aspartate <=> Fumarate + Ammonia (R00490, EC 4.3.1.1). Catalysed by aspartate ammonia-lyase: aspA (ABVG11_05620).
  L-Glutamate <=> L-Glutamine. L-Glutamine + H2O <=> L-Glutamate + Ammonia (R00256, EC 3.5.1.2, 6.3.5.5). Catalysed by carbamoyl-phosphate synthase large subunit: carB; carbamoyl-phosphate synthase small subunit: carA; phosphoribosylformylglycinamidine synthase subunit PurQ / glutaminase: purQ.
  2-Oxoglutarate <=> L-Glutamate. 2 L-Glutamate + NADP+ <=> L-Glutamine + 2-Oxoglutarate + NADPH + H+ (R00114, EC 1.4.1.13). Catalysed by glutamate synthase (NADPH) large chain: gltB.
  2-Oxoglutarate <=> L-Glutamate. L-Glutamate + NAD+ + H2O <=> 2-Oxoglutarate + Ammonia + NADH + H+ (R00243, EC 1.4.1.3). Catalysed by glutamate dehydrogenase (NAD(P)+): ABVG11_03580.
  Pyruvate <=> Acetyl-CoA. Pyruvate + CoA + NAD+ <=> Acetyl-CoA + CO2 + NADH + H+ (R00209, EC 1.2.1.104). Catalysed by pyruvate dehydrogenase E2 component (dihydrolipoyllysine-residue acetyltransferase): sucB (ABVG11_27310).
  D-Cysteine <=> Pyruvate. D-Cysteine + H2O <=> Hydrogen sulfide + Ammonia + Pyruvate (R01874, EC 4.4.1.15). Catalysed by D-cysteine desulfhydrase: ABVG11_32235, ABVG11_33545.
  Phosphoenolpyruvate <=> Pyruvate. Nucleoside triphosphate + Pyruvate <=> NDP + Phosphoenolpyruvate (R02320, EC 2.7.1.40). Catalysed by pyruvate kinase: pyk.
  Enolpyruvoyl-2-diphospho-5'-guanosine <=> Dehydro coenzyme F420-0. Enolpyruvoyl-2-diphospho-5'-guanosine + 7,8-Didemethyl-8-hydroxy-5-deazariboflavin <=> GMP + Dehydro coenzyme F420-0 (R12648, EC 2.7.8.28). Catalysed by LPPG:FO 2-phospho-L-lactate transferase: cofD.
  D-Glutamate <=> D-Glutamine. D-Glutamine + H2O <=> D-Glutamate + Ammonia (R01579, EC 3.5.1.2). Catalysed by phosphoribosylformylglycinamidine synthase subunit PurQ / glutaminase: purQ.
  (3S)-Citramalyl-CoA <=> (S)-2-Methylmalate. Succinyl-CoA + (S)-2-Methylmalate <=> Succinate + (3S)-Citramalyl-CoA (R03154, EC 2.8.3.22). Catalysed by itaconate CoA-transferase: ABVG11_35615.
  2-Methylprop-2-enoyl-CoA <=> (S)-3-Hydroxyisobutyryl-CoA. 2-Methylprop-2-enoyl-CoA + H2O <=> (S)-3-Hydroxyisobutyryl-CoA (R04224, EC 4.2.1.17). Catalysed by enoyl-CoA hydratase: ABVG11_12050.
  (S)-Methylmalonate semialdehyde <=> L-3-Aminoisobutanoate. L-3-Aminoisobutanoate + 2-Oxoglutarate <=> (S)-Methylmalonate semialdehyde + L-Glutamate (R04188, EC 2.6.1.22). Catalysed by 4-aminobutyrate aminotransferase / (S)-3-amino-2-methylpropionate transaminase / 5-aminovalerate transaminase: gabT.
  L-Phenylalanine <=> 2-Phenylacetamide. L-Phenylalanine + Oxygen <=> 2-Phenylacetamide + CO2 (R00698, EC 1.11.1.21). Catalysed by catalase-peroxidase: katG (ABVG11_32150).
  3-Amino-4,7-dihydroxycoumarin <=> 8-Demethylnovobiocic acid. ATP + 3-Dimethylallyl-4-hydroxybenzoate + 3-Amino-4,7-dihydroxycoumarin <=> AMP + Diphosphate + 8-Demethylnovobiocic acid (R10453, EC 6.3.1.15). Catalysed by 8-demethylnovobiocic acid synthase: ABVG11_20140.
  Mandelonitrile <=> Prunasin. Prunasin + H2O <=> Mandelonitrile + D-Glucose (R02558, EC 3.2.1.21). Catalysed by beta-glucosidase: ABVG11_23345.
  Prunasin <=> Amygdalin. Prunasin + D-Glucose <=> Amygdalin + H2O (R02985, EC 3.2.1.21). Catalysed by beta-glucosidase: ABVG11_23345.
  Quercetin <=> Isoquercitrin. Isoquercitrin + H2O <=> Quercetin + beta-D-Glucose (R13065, EC 3.2.1.21). Catalysed by beta-glucosidase: ABVG11_23345.
  4-Coumaryl alcohol <=> p-Hydroxyphenyl lignin (R04007, EC 1.11.1.21). Catalysed by catalase-peroxidase: katG.
  Coniferyl alcohol <=> Guaiacyl lignin (R02596, EC 1.11.1.21). Catalysed by catalase-peroxidase: katG.

This pathway is Metabolic pathways - Streptomyces huangiella.
KEGG pathway shug01100
